1496.5988.PATRIC.KEGGprot.bhi (csbl/cdifficile_diet_interactions): Propanoate metabolism
Organism: an organism or community that the file does not name
8 reactions and 13 genes.
The model file names no subsystems; reactions are grouped by the subsystem or pathway that their identifiers have in BiGG, VMH, KEGG or MetaCyc, so a group may be only a fragment of its pathway.
The model names genes by KEGG entries, such as cdc:CD196_2518. These are probably homologs, not this organism's own genes.

- Acetate + Acetoacetyl-CoA <=> Acetyl-CoA + Acetoacetate in the cytosol. Acetoacetyl-CoA:acetate CoA-transferase (EC 2.8.3.-, 2.8.3.8), encoded by cdc:CD196_2518 or cdf:CD630_26780.
- Lactoyl-CoA <=> Acrylyl-CoA + H2O in the cytosol. Lactoyl-CoA hydro-lyase (EC 4.2.1.54), encoded by cno:NT01CX_2368 or meg:DKB62_04100 or dmi:Desmer_1800.
- Glycerone-phosphate => Phosphate + 2-Oxopropanal in the cytosol. Glycerone-Phosphate Phosphate-Lyase (Methylglyoxal-Forming) (EC 4.2.3.3), encoded by cdf:CD630_11530.
- Propionate + ATP + CoA <=> ADP + Phosphate + Propionyl-CoA in the cytosol. Propanoate:CoA ligase (ADP-forming) (EC 6.2.1.13), encoded by tgg:A3K92_07265.
- Propionyl-CoA + Phosphate <=> Propionyl phosphate + CoA in the cytosol. PTAALT-RXN (EC 2.3.1.-, 2.3.1.222, 2.3.1.8), encoded by pdc:CDIF630_02124 or cdc:CD196_2524 or rtg:NCTC13098_06494.
- ATP + Propionate <=> ADP + Propionyl phosphate in the cytosol. ATP:propanoate phosphotransferase (EC 2.7.2.1, 2.7.2.15), encoded by cdf:CD630_11750.
- Propanal + NADH + H+ <=> Optal + NAD in the cytosol. Propane-1,3-diol:NAD+ 1-oxidoreductase (EC 1.1.1.1, 1.1.1.202), encoded by pdc:CDIF630_02111.
- 2-Hydroxybutyrate + NAD <=> NADH + H+ + 2-Oxobutyrate in the cytosol. 2-Hydroxybutyrate:NAD+ oxidoreductase (EC 1.1.1.27), encoded by cdf:CD630_21640.